Tetrahydrobiopterin metabolism in Acinetobacter calcoaceticus subsp anitratus XM1570
Subsystem of AGORA2 Acinetobacter calcoaceticus subsp anitratus XM1570, a genome-scale metabolic model of Acinetobacter calcoaceticus subsp anitratus XM1570, version 2.01. It holds 3 reactions and 3 genes.

- 6,7-dihydrobiopterin + H+ + NADH => NAD+ + 5,6,7,8-tetrahydrobiopterin in the cytosol. 6, 7-Dihydropteridine Reductase (EC 1.5.1.34), encoded by B855_RS01170 or B855_RS04190.
- GTP + H2O => 7,8-dihydroneopterin 3-triphosphate(4-) + Formate + H+ in the cytosol. GTP Cyclohydrolase I (EC 3.5.4.16), encoded by 1235833.3.397_1.peg.
- 6,7-dihydrobiopterin + H+ + NADPH => NADP+ + 5,6,7,8-tetrahydrobiopterin in the cytosol. NADPH:6, 7-Dihydropteridine Oxidoreductase Ec:1.5.1.34, encoded by B855_RS01170 or B855_RS04190.

Genes: B855_RS01170, B855_RS04190, 1235833.3.397_1.peg